TFA model of The Consensus Genome-Scale Metabolic Model of Yeast (SchubertP/DeleteriousGenes): Transport [c, vm]
Organism: Saccharomyces cerevisiae S288C
19 reactions and 1 gene.

1. ADP transport, cytoplasm-vacuolar membrane (tx_adp_c2vm)
   ADP [cytoplasm] → ADP [vacuolar membrane] + flux forward coupling for R_tx_adp_c2vm [cytoplasm]

2. ATP transport, cytoplasm-vacuolar membrane (tx_atp_c2vm)
   ATP [cytoplasm] → ATP [vacuolar membrane] + flux forward coupling for R_tx_atp_c2vm [cytoplasm]

3. carbon dioxide transport, cytoplasm-vacuolar membrane (tx_co2_c2vm)
   CO2 [cytoplasm] → CO2 [vacuolar membrane] + flux forward coupling for R_tx_co2_c2vm [cytoplasm]

4. H2O transport, cytoplasm-vacuolar membrane (tx_h2o_c2vm)
   H2O [cytoplasm] ⇌ H2O [vacuolar membrane]

5. H+ transport, cytoplasm-vacuolar membrane (tx_h_c2vm)
   H+ [cytoplasm] → H+ [vacuolar membrane] + flux forward coupling for R_tx_h_c2vm [cytoplasm]

6. 1-phosphatidyl-1D-myo-inositol 3,5-bisphosphate (1-16:0, 2-16:1) transport, vacuolar membrane-cytoplasm (tx_pail35p160161_vm2c)
   1-phosphatidyl-1D-myo-inositol 3,5-bisphosphate (1-16:0, 2-16:1) [vacuolar membrane] ⇌ 1-phosphatidyl-1D-myo-inositol 3,5-bisphosphate (1-16:0, 2-16:1) [cytoplasm]

7. 1-phosphatidyl-1D-myo-inositol 3,5-bisphosphate (1-16:0, 2-18:1) transport, vacuolar membrane-cytoplasm (tx_pail35p160181_vm2c)
   1-phosphatidyl-1D-myo-inositol 3,5-bisphosphate (1-16:0, 2-18:1) [vacuolar membrane] ⇌ 1-phosphatidyl-1D-myo-inositol 3,5-bisphosphate (1-16:0, 2-18:1) [cytoplasm]

8. 1-phosphatidyl-1D-myo-inositol 3,5-bisphosphate (1-16:1, 2-16:1) transport, vacuolar membrane-cytoplasm (tx_pail35p161161_vm2c)
   1-phosphatidyl-1D-myo-inositol 3,5-bisphosphate (1-16:1, 2-16:1) [vacuolar membrane] ⇌ 1-phosphatidyl-1D-myo-inositol 3,5-bisphosphate (1-16:1, 2-16:1) [cytoplasm]

9. 1-phosphatidyl-1D-myo-inositol 3,5-bisphosphate (1-16:1, 2-18:1) transport, vacuolar membrane-cytoplasm (tx_pail35p161181_vm2c)
   1-phosphatidyl-1D-myo-inositol 3,5-bisphosphate (1-16:1, 2-18:1) [vacuolar membrane] ⇌ 1-phosphatidyl-1D-myo-inositol 3,5-bisphosphate (1-16:1, 2-18:1) [cytoplasm]

10. 1-phosphatidyl-1D-myo-inositol 3,5-bisphosphate (1-18:0, 2-16:1) transport, vacuolar membrane-cytoplasm (tx_pail35p180161_vm2c)
   1-phosphatidyl-1D-myo-inositol 3,5-bisphosphate (1-18:0, 2-16:1) [vacuolar membrane] ⇌ 1-phosphatidyl-1D-myo-inositol 3,5-bisphosphate (1-18:0, 2-16:1) [cytoplasm]

11. 1-phosphatidyl-1D-myo-inositol 3,5-bisphosphate (1-18:0, 2-18:1) transport, vacuolar membrane-cytoplasm (tx_pail35p180181_vm2c)
   1-phosphatidyl-1D-myo-inositol 3,5-bisphosphate (1-18:0, 2-18:1) [vacuolar membrane] ⇌ 1-phosphatidyl-1D-myo-inositol 3,5-bisphosphate (1-18:0, 2-18:1) [cytoplasm]

12. 1-phosphatidyl-1D-myo-inositol 3,5-bisphosphate (1-18:1, 2-16:1) transport, vacuolar membrane-cytoplasm (tx_pail35p181161_vm2c)
   1-phosphatidyl-1D-myo-inositol 3,5-bisphosphate (1-18:1, 2-16:1) [vacuolar membrane] ⇌ 1-phosphatidyl-1D-myo-inositol 3,5-bisphosphate (1-18:1, 2-16:1) [cytoplasm]

13. 1-phosphatidyl-1D-myo-inositol 3,5-bisphosphate (1-18:1, 2-18:1) transport, vacuolar membrane-cytoplasm (tx_pail35p181181_vm2c)
   1-phosphatidyl-1D-myo-inositol 3,5-bisphosphate (1-18:1, 2-18:1) [vacuolar membrane] ⇌ 1-phosphatidyl-1D-myo-inositol 3,5-bisphosphate (1-18:1, 2-18:1) [cytoplasm]

14. phosphate transport, cytoplasm-vacuolar membrane (tx_pi_c2vm)
   phosphate [cytoplasm] → phosphate [vacuolar membrane] + flux forward coupling for R_tx_pi_c2vm [cytoplasm]
   Genes: PHO91

15. ADP transport, cytoplasm-vacuolar membrane (rev) (tx_adp_c2vm_REV)
   ADP [vacuolar membrane] → ADP [cytoplasm] + flux reverse coupling for R_tx_adp_c2vm [cytoplasm]

16. ATP transport, cytoplasm-vacuolar membrane (rev) (tx_atp_c2vm_REV)
   ATP [vacuolar membrane] → ATP [cytoplasm] + flux reverse coupling for R_tx_atp_c2vm [cytoplasm]

17. carbon dioxide transport, cytoplasm-vacuolar membrane (rev) (tx_co2_c2vm_REV)
   CO2 [vacuolar membrane] → CO2 [cytoplasm] + flux reverse coupling for R_tx_co2_c2vm [cytoplasm]

18. H+ transport, cytoplasm-vacuolar membrane (rev) (tx_h_c2vm_REV)
   H+ [vacuolar membrane] → H+ [cytoplasm] + flux reverse coupling for R_tx_h_c2vm [cytoplasm]

19. phosphate transport, cytoplasm-vacuolar membrane (rev) (tx_pi_c2vm_REV)
   phosphate [vacuolar membrane] → phosphate [cytoplasm] + flux reverse coupling for R_tx_pi_c2vm [cytoplasm]
   Genes: PHO91